One subsystem of AGORA2 Staphylococcus aureus subsp aureus CBD 635, a genome-scale metabolic model of Staphylococcus aureus subsp aureus CBD 635, version 2.01: 13 reactions and 16 genes.

- N-acetylneuraminate => N-acetyl-D-mannosamine + Pyruvate in the cytosol. N-Acetylneuraminate lyase (EC 4.1.3.3), encoded by L230_RS22780.
- N-acetyl-D-mannosamine + ATP => N-acetyl-D-mannosamine 6-phosphate(2-) + ADP + H+ in the cytosol. N-Acetyl-D-Mannosamine Kinase (EC 2.7.1.60), encoded by L230_RS22785.
- N-acetyl-D-mannosamine 6-phosphate(2-) <=> N-acetyl-D-glucosamine 6-phosphate(2-) in the cytosol. N-acetylmannosamine 6-phosphate epimerase (EC 5.1.3.9), encoded by L230_RS22795.
- N-acetyl-D-glucosamine 6-phosphate(2-) + H2O => Acetate + D-Glucosamine 6-phosphate in the cytosol. N-Acetylglucosamine-6-Phosphate Deacetylase (EC 3.5.1.25), encoded by L230_RS24410.
- D-Glucosamine 6-phosphate + H2O => D-Fructose 6-phosphate + Ammonium in the cytosol. Glucosamine-6-Phosphate Deaminase (EC 3.5.99.6), encoded by L230_RS17765.
- D-Fructose 6-phosphate + L-glutamine => D-Glucosamine 6-phosphate + L-glutamate in the cytosol. Glutamine-Fructose-6-Phosphate Transaminase (EC 2.6.1.16), encoded by 1331008.3.2496.peg.
- H2O + UDP-N-acetyl-alpha-D-glucosamine(2-) <=> N-acetyl-D-mannosamine + H+ + UDP in the cytosol. UDP-N-acetyl-D-glucosamine 2-epimerase (Hydrolysis) (EC 3.2.1.183, 5.1.3.14, 5.1.3.7), encoded by L230_RS26145 or L230_RS22065 or L230_RS22020.
- N-Acetyl-D-glucosamine 1-phosphate + H+ + UTP => Diphosphate + UDP-N-acetyl-alpha-D-glucosamine(2-) in the cytosol. UDP-N-Acetylglucosamine Diphosphorylase (EC 2.7.7.23), encoded by 1331008.3.1397_5_4.peg.
- UDP-N-acetyl-alpha-D-glucosamine(2-) <=> UDP-N-acetyl-D-mannosamine in the cytosol. UDP-N-acetylglucosamine 2-epimerase (EC 5.1.3.14), encoded by L230_RS26145 or L230_RS22020 or L230_RS22065.
- UDP-N-acetyl-D-mannosamine + Undecaprenyl diphospho N-acetyl-glucosamine <=> N-Acetyl-beta-D-mannosaminyl-1,4-N-acetyl-D- glucosaminyldiphosphoundecaprenol + H+ + UDP in the cytosol. beta-1,4-N-acetylmannosaminyltransferase (EC 2.4.1.187), encoded by L230_RS25095.
- H2O + 2 NAD+ + UDP-N-acetyl-D-mannosamine => 3 H+ + 2 NADH + UDP-N-acetyl-D-mannosaminouronate in the cytosol. UDP-N-acetyl-D-mannosamine oxidoreductase (EC 1.1.1.336), encoded by L230_RS22060.
- UDP-N-acetyl-alpha-D-glucosamine(2-) <=> UDP-N-acetyl-D-galactosamine(2-) in the cytosol. UDP-N-Acetylglucosamine 4-Epimerase (EC 5.1.3.7), encoded by L230_RS24220 or L230_RS22055.
- Phosphoenolpyruvate + UDP-N-acetyl-alpha-D-glucosamine(2-) <=> phosphate + UDP-N-acetyl-3-O-(1-carboxyvinyl)-D-glucosamine in the cytosol. UDP-N-acetylglucosamine 1-carboxyvinyltransferase (EC 2.5.1.7), encoded by L230_RS26090 or L230_RS26210.

Subsystem: Aminosugar metabolism